370_genome (pavan-kumar-s/community_modelling): glycolysis V (Pyrococcus)
Organism: an organism or community that the file does not name
20 reactions and 6 genes.

reaction | equation | compartment | EC | gene rule | PMID
2-phospho-D-glycerate hydro-lyase (phosphoenolpyruvate-forming) | 2-Phospho-D-glycerate ⇌ H2O + Phosphoenolpyruvate | cytosol | 4.2.1.11 | NODE_1_317238_318521 | -
ATP:pyruvate 2-O-phosphotransferase | H+ + ADP + Phosphoenolpyruvate → Pyruvate + ATP | cytosol | 2.7.1.40 | NODE_1_354799_356229 | -
GTP:pyruvate 2-O-phosphotransferase | H+ + Phosphoenolpyruvate + GDP → Pyruvate + GTP | cytosol | 2.7.1.40 | NODE_1_354799_356229 | -
CTP:pyruvate 2-O-phosphotransferase | H+ + Phosphoenolpyruvate + CDP → Pyruvate + CTP | cytosol | 2.7.1.40 | NODE_1_354799_356229 | -
UTP:pyruvate 2-O-phosphotransferase | H+ + UDP + Phosphoenolpyruvate → Pyruvate + UTP | cytosol | 2.7.1.40 | NODE_1_354799_356229 | -
ITP:pyruvate 2-O-phosphotransferase | H+ + Phosphoenolpyruvate + IDP → Pyruvate + ITP | cytosol | 2.7.1.40 | NODE_1_354799_356229 | -
dATP:pyruvate 2-O-phosphotransferase | H+ + Phosphoenolpyruvate + dADP → Pyruvate + dATP | cytosol | 2.7.1.40 | NODE_1_354799_356229 | -
dGTP:pyruvate 2-O-phosphotransferase | H+ + Phosphoenolpyruvate + dGDP → Pyruvate + dGTP | cytosol | 2.7.1.40 | NODE_1_354799_356229 | -
NTP:pyruvate O2-phosphotransferase | H+ + Phosphoenolpyruvate + NDP → Pyruvate + NTP | cytosol | 2.7.1.40 | NODE_1_354799_356229 | -
D-glucose-6-phosphate aldose-ketose-isomerase | D-glucose-6-phosphate ⇌ D-fructose-6-phosphate | cytosol | 5.3.1.9 | NODE_3_41429_39759 | -
beta-D-Glucose 6-phosphate ketol-isomerase | beta-D-Glucose 6-phosphate ⇌ D-fructose-6-phosphate | cytosol | 5.3.1.9 | NODE_3_41429_39759 | -
D-fructose-1,6-bisphosphate D-glyceraldehyde-3-phosphate-lyase (glycerone-phosphate-forming) | D-fructose-1,6-bisphosphate ⇌ Glycerone-phosphate + Glyceraldehyde3-phosphate | cytosol | 4.1.2.13, 4.1.2.7 | NODE_3_341801_342814 | -
D-glyceraldehyde-3-phosphate aldose-ketose-isomerase | Glyceraldehyde3-phosphate ⇌ Glycerone-phosphate | cytosol | 5.3.1.1 | NODE_1_901093_900326 | -
Sedoheptulose 1,7-bisphosphate D-glyceraldehyde-3-phosphate-lyase | Sedoheptulose 1,7-bisphosphate ⇌ D-Erythrose4-phosphate + Glycerone-phosphate | cytosol | 4.1.2.13, 4.1.2.7 | NODE_3_341801_342814 | -
D-Fructose 1-phosphate D-glyceraldehyde-3-phosphate-lyase | D-fructose-1-phosphate ⇌ Glycerone-phosphate + D-Glyceraldehyde | cytosol | 4.1.2.13, 4.1.2.7 | NODE_3_341801_342814 | -
beta-D-fructose-1,6-bisphosphate D-glyceraldehyde-3-phosphate-lyase (glycerone-phosphate-forming) | 1,6-di-O-phosphonato-beta-D-fructofuranose ⇌ Glycerone-phosphate + Glyceraldehyde3-phosphate | cytosol | 4.1.2.13, 4.1.2.7 | NODE_3_341801_342814 | -
2-Phospho-D-glycerate 2,3-phosphomutase | 2-Phospho-D-glycerate ⇌ 3-Phosphoglycerate | cytosol | 5.4.2.11, 3.1.3.13 | NODE_2_368801_368109 | -
alpha-D-Glucose 6-phosphate ketol-isomerase | D-glucose-6-phosphate ⇌ beta-D-Glucose 6-phosphate | cytosol | 5.3.1.9 | NODE_3_41429_39759 | -
3-Phospho-D-erythronate hydro-lyase | 3-Phospho-D-erythronate ⇌ H2O + Phosphoenol-4-deoxy-3-tetrulosonate | cytosol | 4.2.1.11 | NODE_1_317238_318521 | -
alpha-D-Glucose 6-phosphate ketol-isomerase | 6-O-phosphonato-alpha-D-glucopyranose ⇌ 6-O-phosphonato-beta-D-fructofuranose | cytosol | 5.3.1.9 | NODE_3_41429_39759 | -